Vitamins and Cofactor Biosynthesis in Bacteroides uniformis ATCC 8492
Subsystem of EMBL GEMs Bacteroides uniformis ATCC 8492, a genome-scale metabolic model of Bacteroides uniformis ATCC 8492. It holds 4 reactions and 2 genes.
The model file names no subsystems; reactions are grouped by the subsystem or pathway that their identifiers have in BiGG, VMH, KEGG or MetaCyc, so a group may be only a fragment of its pathway.

1. Hydroxymethylpyrimidine kinase (CTP) (HMPK2)
   4-Amino-5-hydroxymethyl-2-methylpyrimidine + CTP => 4-Amino-2-methyl-5-phosphomethylpyrimidine + CDP + H+  (cytosol)
   Genes: thiD [WP_005825553_1]

2. Hydroxymethylpyrimidine kinase (UTP) (HMPK3)
   4-Amino-5-hydroxymethyl-2-methylpyrimidine + UTP => 4-Amino-2-methyl-5-phosphomethylpyrimidine + H+ + UDP  (cytosol)
   Genes: thiD [WP_005825553_1]

3. Hydroxymethylpyrimidine kinase (GTP) (HMPK4)
   4-Amino-5-hydroxymethyl-2-methylpyrimidine + GTP => 4-Amino-2-methyl-5-phosphomethylpyrimidine + GDP + H+  (cytosol)
   Genes: thiD [WP_005825553_1]

4. Phosphopantothenate-cysteine ligase (PPNCL), EC 6.3.2.5
   D-4'-Phosphopantothenate + CTP + L-Cysteine => N-((R)-4-Phosphopantothenoyl)-L-cysteine + CDP + H+ + Phosphate  (cytosol)
   Genes: coaBC [WP_005831384_1]